filtered-Reactions.tbl (DriesClose/Validation-PaRMMoSaHN): N-acetyl-D-galactosamine degradation
Organism: an organism or community that the file does not name
3 reactions and 4 genes.

1. N-Acetyl-D-glucosamine-6-phosphate amidohydrolase (rxn01484_c0), EC 3.5.1.25, 3.5.1.80
   H2O + N-Acetyl-D-glucosamine 6-phosphate => Acetate + D-Glucosamine phosphate  (cytosol)
   Genes: KMAKEL_06945

2. N-Acetyl-D-galactosamine 6-phosphate amidohydrolase (rxn03504_c0), EC 3.5.1.25, 3.5.1.80
   H2O + N-Acetyl-D-galactosamine 6-phosphate <=> Acetate + D-Galactosamine 6-phosphate  (cytosol)
   Genes: KMAKEL_06945

3. ATP:D-tagatose-6-phosphate 1-phosphotransferase (rxn02314_c0), EC 2.7.1.11
   ATP + D-Tagatose 6-phosphate => H+ + ADP + D-Tagatose 1,6-biphosphate  (cytosol)
   Genes: KMAKEL_06365 or KMAKEL_07600 or KMAKEL_17860

Genes: KMAKEL_06945, KMAKEL_06365, KMAKEL_07600, KMAKEL_17860